Cholesterol metabolism in Pseudomonas monteilii QM
Subsystem of AGORA2 Pseudomonas monteilii QM, a genome-scale metabolic model of Pseudomonas monteilii QM, version 2.01. It holds 5 reactions and 4 genes.
Reactions are grouped by the subsystem they have in other AGORA2 strains.

- Dimethylallyl diphosphate + Isopentenyl diphosphate -> Geranyl diphosphate + Diphosphate in the cytoplasm. Dimethylallyltranstransferase (EC 2.5.1.1), encoded by (g.24403.CDS.2822 or g.24403.CDS.4025) and (g.24403.CDS.2822 or g.24403.CDS.4025) and (g.24403.CDS.2822 or g.24403.CDS.4025).
- Geranyl diphosphate + Isopentenyl diphosphate -> Farnesyl diphosphate + Diphosphate in the cytoplasm. Geranyltranstransferase (EC 2.5.1.10), encoded by ((g.24403.CDS.2822 or g.24403.CDS.4025) and (g.24403.CDS.2822 or g.24403.CDS.4025) and (g.24403.CDS.4025 or g.24403.CDS.2822)) or g.24403.CDS.4025 or g.24403.CDS.2822.
- Farnesyl diphosphate + Isopentenyl diphosphate -> 2-trans,6-trans,10-trans-geranylgeranyl diphosphate(3-) + Diphosphate in the cytoplasm. Farnesyltranstransferase (EC 2.5.1.29), encoded by g.24403.CDS.4025 or g.24403.CDS.2822.
- Farnesyl diphosphate + Isopentenyl diphosphate -> Diphosphate + trans,trans,cis-Geranylgeranyl diphosphate in the cytoplasm. Farnesyltranstransferase (Trans, Trans, Cis-Geranylgeranyl Diphosphate-Generating) (EC 2.5.1.-), encoded by g.24403.CDS.2211.
- lanosterol -> (S)-2,3-epoxysqualene in the cytoplasm. (S)-2,3-epoxysqualene synthase (EC 5.4.99.7), encoded by g.24403.CDS.4567.